bc1008 (lanl/metconsin): Transport
Organism: an organism or community that the file does not name
34 reactions and 16 genes.
The model file names no subsystems; reactions are grouped by the subsystem or pathway that their identifiers have in BiGG, VMH, KEGG or MetaCyc, so a group may be only a fragment of its pathway.

reaction | equation | compartment | EC | gene rule | PMID
rxn05561_c0: Transport of dicarboxylates, extracellular | H+ [extracellular space] + Fumarate [extracellular space] => H+ [cytosol] + Fumarate [cytosol] | several | 2.A.56.-.- | IKICCEKL_05345 | -
rxn05226_c0: D-glucose transport via PEP:Pyr PTS | Phosphoenolpyruvate [cytosol] + D-Glucose [extracellular space] => D-glucose-6-phosphate [cytosol] + Pyruvate [cytosol] | several | - | - | -
rxn05505_c0: arsenobetaine transport in via proton symport | H+ [extracellular space] + ARSENOBETAINE [extracellular space] <=> H+ [cytosol] + ARSENOBETAINE [cytosol] | several | - | IKICCEKL_04848 and IKICCEKL_04847 | -
rxn05316_c0: INSt2r | H+ [extracellular space] + Inosine [extracellular space] <=> H+ [cytosol] + Inosine [cytosol] | several | - | IKICCEKL_00325 and IKICCEKL_02613 and IKICCEKL_03404 | -
rxn05671_c0: D-xylose transport in via proton symport | H+ [extracellular space] + Xylose [extracellular space] <=> H+ [cytosol] + Xylose [cytosol] | several | - | IKICCEKL_00947 | -
rxn05566_c0: D-galactose transport in via proton symport | H+ [extracellular space] + Galactose [extracellular space] <=> H+ [cytosol] + Galactose [cytosol] | several | - | IKICCEKL_00947 | -
rxn08924_c0: Mg2+-importing ATPase | H2O [cytosol] + ATP [cytosol] + Mg [extracellular space] => ADP [cytosol] + Phosphate [cytosol] + H+ [cytosol] + Mg [cytosol] | several | 3.6.3.2 | - | -
rxn05506_c0: Arsenate transporter | Arsenate [cytosol] => Arsenate [extracellular space] | several | - | IKICCEKL_04262 and IKICCEKL_05121 and IKICCEKL_04446 | -
rxn05663_c0: L-tryptophan transport in via proton symport | L-Tryptophan [extracellular space] + H+ [extracellular space] <=> L-Tryptophan [cytosol] + H+ [cytosol] | several | 2.A.3.1.- | IKICCEKL_04632 | -
rxn05153_c0: sulfate-transporting ATPase | H2O [cytosol] + ATP [cytosol] + Sulfate [extracellular space] => ADP [cytosol] + Phosphate [cytosol] + Sulfate [cytosol] + H+ [cytosol] | several | 3.6.3.25 | IKICCEKL_04078 and IKICCEKL_04077 | -
rxn05195_c0: ATP phosphohydrolase (ferric-ion-transporting) | H2O [cytosol] + ATP [cytosol] + fe3 [extracellular space] => ADP [cytosol] + Phosphate [cytosol] + H+ [cytosol] + fe3 [cytosol] | several | 3.6.3.30 | - | -
rxn05301_c0: TYRt6 | H+ [extracellular space] + L-Tyrosine [extracellular space] <=> H+ [cytosol] + L-Tyrosine [cytosol] | several | 2.A.3.1.- | IKICCEKL_04632 | -
rxn05605_c0: Maltose permease MAL31 | H+ [extracellular space] + L-Malate [extracellular space] <=> H+ [cytosol] + L-Malate [cytosol] | several | 2.A.56.-.- | IKICCEKL_05345 | -
rxn05593_c0: Myo-inositol transporter 1 | H+ [extracellular space] + L-Inositol [extracellular space] <=> H+ [cytosol] + L-Inositol [cytosol] | several | - | IKICCEKL_00613 and IKICCEKL_02704 and IKICCEKL_00399 | -
rxn05148_c0: Heme transport via ABC system | H2O [cytosol] + ATP [cytosol] + Heme [extracellular space] <=> Heme [cytosol] + Phosphate [cytosol] + ADP [cytosol] + H+ [cytosol] | several | - | - | -
rxn05645_c0: riboflavin transport in via proton symport | Riboflavin [extracellular space] + H+ [extracellular space] <=> Riboflavin [cytosol] + H+ [cytosol] | several | - | - | -
rxn12666_c0: Pyridoxal transport | Pyridoxal [extracellular space] <=> Pyridoxal [cytosol] | several | - | - | -
rxn05255_c0: folate transport via proton simport | H+ [extracellular space] + Folate [extracellular space] <=> Folate [cytosol] + H+ [cytosol] | several | - | - | -
rxn10822_c0: L-arabinose transport via ABC system | D-Arabinose [extracellular space] + ATP [cytosol] + H2O [cytosol] => H+ [cytosol] + Phosphate [cytosol] + ADP [cytosol] + D-Arabinose [cytosol] | several | - | - | -
rxn12549_c0: 4-Hydroxybenzoate transport via proton symport | H+ [extracellular space] + 4-Hydroxybenzoate [extracellular space] => 4-Hydroxybenzoate [cytosol] + H+ [cytosol] | several | - | - | -
rxn05559_c0: formate transport in via proton symport | Formate [extracellular space] + H+ [extracellular space] => Formate [cytosol] + H+ [cytosol] | several | - | - | -
rxn10979_c0: Transport of pimelic acid, extracellular | Pimelate [extracellular space] => Pimelate [cytosol] | several | - | - | -
rxn05525_c0: CMP transport in/out via proton symport | CMP [extracellular space] + H+ [extracellular space] => H+ [cytosol] + CMP [cytosol] | several | - | - | -
rxn18486_c0: ATP phosphohydrolase (disaccharide-importing) | Chitobiose [extracellular space] + ATP [cytosol] + H2O [cytosol] => Chitobiose [cytosol] + ADP [cytosol] + Phosphate [cytosol] + H+ [cytosol] | several | 3.6.3.18 | - | -
rxn05315_c0: ZN2t4 | Zn2+ [extracellular space] + H+ [cytosol] + K+ [cytosol] => Zn2+ [cytosol] + K+ [extracellular space] + H+ [extracellular space] | several | - | - | -
rxn12647_c0: Dinucleoside transport (dATP) | dATP [extracellular space] => dATP [cytosol] | several | - | - | -
rxn10163_c0: Tetradecanoate transport via proton symport | Myristic acid [extracellular space] + H+ [extracellular space] => H+ [cytosol] + Myristic acid [cytosol] | several | - | - | -
rxn12648_c0: Dinucleoside transport (dGTP) | dGTP [extracellular space] => dGTP [cytosol] | several | - | - | -
rxn02005_c0: trehalose transport via PEP:Pyr PTS | TRHL [extracellular space] + Phosphoenolpyruvate [cytosol] => Trehalose 6-phosphate [cytosol] + Pyruvate [cytosol] | several | - | - | -
rxn10481_c0: Copper transport via ABC system | ATP [cytosol] + Cu2+ [extracellular space] + H2O [cytosol] => Cu2+ [cytosol] + H+ [cytosol] + Phosphate [cytosol] + ADP [cytosol] | several | - | - | -
rxn05497_c0: AMP transport in/out via proton symport | H+ [extracellular space] + AMP [extracellular space] => H+ [cytosol] + AMP [cytosol] | several | - | - | -
rxn05618_c0: manganese transport in via proton symport | Mn2+ [extracellular space] + H+ [extracellular space] => H+ [cytosol] + Mn2+ [cytosol] | several | 2.A.55.-.- | - | -
rxn12582_c0: D-Glucose 1-phosphate transport via proton symport | H+ [extracellular space] + Glucose-1-phosphate [extracellular space] => Glucose-1-phosphate [cytosol] + H+ [cytosol] | several | - | - | -
rxn05519_c0: chorismate transport in/out via proton symport | H+ [extracellular space] + Chorismate [extracellular space] => Chorismate [cytosol] + H+ [cytosol] | several | - | - | -

Genes: IKICCEKL_05345, IKICCEKL_04848, IKICCEKL_04847, IKICCEKL_00325, IKICCEKL_02613, IKICCEKL_03404, IKICCEKL_00947, IKICCEKL_04262, IKICCEKL_05121, IKICCEKL_04446, IKICCEKL_04632, IKICCEKL_04078, IKICCEKL_04077, IKICCEKL_00613, IKICCEKL_02704, IKICCEKL_00399